One subsystem of v4.1.2 (JBiaggi/GECKO), a genome-scale metabolic model of Yarrowia lipolytica: 61 reactions and 24 genes.

1. acetyl-CoA C-acetyltransferase, EC 2.3.1.9
   0.907568 prot_Q6CFB6 + 2 acetyl-CoA => acetoacetyl-CoA + coenzyme A  (cytoplasm)
   Genes: YALI0B08536g

2. acetyl-CoA C-acetyltransferase, EC 2.3.1.9
   4.09805 prot_Q6L8K7 + 2 acetyl-CoA => acetoacetyl-CoA + coenzyme A  (cytoplasm)
   Genes: YALI0E11099g

3. acetyl-CoA C-acetyltransferase, EC 2.3.1.9
   0.907568 prot_Q6CFB6 [cytoplasm] + 2 acetyl-CoA [mitochondrion] => acetoacetyl-CoA [mitochondrion] + coenzyme A [mitochondrion]
   Genes: YALI0B08536g

4. acetyl-CoA C-acetyltransferase, EC 2.3.1.9
   4.09805 prot_Q6L8K7 [cytoplasm] + 2 acetyl-CoA [mitochondrion] => acetoacetyl-CoA [mitochondrion] + coenzyme A [mitochondrion]
   Genes: YALI0E11099g

5. aldehyde dehydrogenase (acetylaldehyde, NAD), EC 1.2.1.5
   0.0616875 prot_Q6CD79 [cytoplasm] + acetaldehyde [mitochondrion] + H2O [mitochondrion] + NAD [mitochondrion] => acetate [mitochondrion] + 2 H+ [mitochondrion] + NADH [mitochondrion]
   Genes: YALI0C03025g
   Evidence: PMID 15256563
   Note: Reaction included due to orthology with S. cerevisiae gene, added by getModelFromHomology

6. aldehyde dehydrogenase (acetylaldehyde, NAD), EC 1.2.1.5
   0.0615799 prot_Q6C9V7 [cytoplasm] + acetaldehyde [mitochondrion] + H2O [mitochondrion] + NAD [mitochondrion] => acetate [mitochondrion] + 2 H+ [mitochondrion] + NADH [mitochondrion]
   Genes: YALI0D07942g
   Evidence: PMID 15256563
   Note: Reaction included due to orthology with S. cerevisiae gene, added by getModelFromHomology

7. aldehyde dehydrogenase (acetylaldehyde, NAD), EC 1.2.1.5
   0.0654201 prot_Q6C7J6 [cytoplasm] + acetaldehyde [mitochondrion] + H2O [mitochondrion] + NAD [mitochondrion] => acetate [mitochondrion] + 2 H+ [mitochondrion] + NADH [mitochondrion]
   Genes: YALI0E00264g
   Evidence: PMID 15256563
   Note: Reaction included due to orthology with S. cerevisiae gene, added by getModelFromHomology

8. aldehyde dehydrogenase (acetylaldehyde, NAD), EC 1.2.1.5
   0.0649028 prot_Q6C2W9 [cytoplasm] + acetaldehyde [mitochondrion] + H2O [mitochondrion] + NAD [mitochondrion] => acetate [mitochondrion] + 2 H+ [mitochondrion] + NADH [mitochondrion]
   Genes: YALI0F04444g
   Evidence: PMID 15256563
   Note: Reaction included due to orthology with S. cerevisiae gene, added by getModelFromHomology

9. aldehyde dehydrogenase (acetylaldehyde, NADP), EC 1.2.1.5
   0.0616875 prot_Q6CD79 [cytoplasm] + acetaldehyde [mitochondrion] + H2O [mitochondrion] + NADP(+) [mitochondrion] => acetate [mitochondrion] + 2 H+ [mitochondrion] + NADPH [mitochondrion]
   Genes: YALI0C03025g
   Evidence: PMID 15256563
   Note: Reaction included due to orthology with S. cerevisiae gene, added by getModelFromHomology

10. aldehyde dehydrogenase (acetylaldehyde, NADP), EC 1.2.1.5
   0.0615799 prot_Q6C9V7 [cytoplasm] + acetaldehyde [mitochondrion] + H2O [mitochondrion] + NADP(+) [mitochondrion] => acetate [mitochondrion] + 2 H+ [mitochondrion] + NADPH [mitochondrion]
   Genes: YALI0D07942g
   Evidence: PMID 15256563
   Note: Reaction included due to orthology with S. cerevisiae gene, added by getModelFromHomology

11. aldehyde dehydrogenase (acetylaldehyde, NADP), EC 1.2.1.5
   0.0654201 prot_Q6C7J6 [cytoplasm] + acetaldehyde [mitochondrion] + H2O [mitochondrion] + NADP(+) [mitochondrion] => acetate [mitochondrion] + 2 H+ [mitochondrion] + NADPH [mitochondrion]
   Genes: YALI0E00264g
   Evidence: PMID 15256563
   Note: Reaction included due to orthology with S. cerevisiae gene, added by getModelFromHomology

12. aldehyde dehydrogenase (acetylaldehyde, NADP), EC 1.2.1.5
   0.0649028 prot_Q6C2W9 [cytoplasm] + acetaldehyde [mitochondrion] + H2O [mitochondrion] + NADP(+) [mitochondrion] => acetate [mitochondrion] + 2 H+ [mitochondrion] + NADPH [mitochondrion]
   Genes: YALI0F04444g
   Evidence: PMID 15256563
   Note: Reaction included due to orthology with S. cerevisiae gene, added by getModelFromHomology

13. aldehyde dehydrogenase (indole-3-acetaldehyde, NAD), EC 1.2.1.5
   0.751805 prot_Q6CD79 [cytoplasm] + H2O [mitochondrion] + indol-3-ylacetaldehyde [mitochondrion] + NAD [mitochondrion] => 2 H+ [mitochondrion] + indole-3-acetate [mitochondrion] + NADH [mitochondrion]
   Genes: YALI0C03025g
   Note: Reaction included due to orthology with S. cerevisiae gene, added by getModelFromHomology

14. aldehyde dehydrogenase (indole-3-acetaldehyde, NAD), EC 1.2.1.5
   2.02604 prot_Q6C9V7 [cytoplasm] + H2O [mitochondrion] + indol-3-ylacetaldehyde [mitochondrion] + NAD [mitochondrion] => 2 H+ [mitochondrion] + indole-3-acetate [mitochondrion] + NADH [mitochondrion]
   Genes: YALI0D07942g
   Note: Reaction included due to orthology with S. cerevisiae gene, added by getModelFromHomology

15. aldehyde dehydrogenase (indole-3-acetaldehyde, NAD), EC 1.2.1.5
   4.28236 prot_Q6C7J6 [cytoplasm] + H2O [mitochondrion] + indol-3-ylacetaldehyde [mitochondrion] + NAD [mitochondrion] => 2 H+ [mitochondrion] + indole-3-acetate [mitochondrion] + NADH [mitochondrion]
   Genes: YALI0E00264g
   Note: Reaction included due to orthology with S. cerevisiae gene, added by getModelFromHomology

16. aldehyde dehydrogenase (indole-3-acetaldehyde, NAD), EC 1.2.1.5
   1.52999 prot_Q6C2W9 [cytoplasm] + H2O [mitochondrion] + indol-3-ylacetaldehyde [mitochondrion] + NAD [mitochondrion] => 2 H+ [mitochondrion] + indole-3-acetate [mitochondrion] + NADH [mitochondrion]
   Genes: YALI0F04444g
   Note: Reaction included due to orthology with S. cerevisiae gene, added by getModelFromHomology

17. aldehyde dehydrogenase (indole-3-acetaldehyde, NADP), EC 1.2.1.5
   0.751805 prot_Q6CD79 [cytoplasm] + H2O [mitochondrion] + indol-3-ylacetaldehyde [mitochondrion] + NADP(+) [mitochondrion] => 2 H+ [mitochondrion] + indole-3-acetate [mitochondrion] + NADPH [mitochondrion]
   Genes: YALI0C03025g
   Evidence: PMID 9675847
   Note: Reaction included due to orthology with S. cerevisiae gene, added by getModelFromHomology

18. aldehyde dehydrogenase (indole-3-acetaldehyde, NADP), EC 1.2.1.5
   2.02604 prot_Q6C9V7 [cytoplasm] + H2O [mitochondrion] + indol-3-ylacetaldehyde [mitochondrion] + NADP(+) [mitochondrion] => 2 H+ [mitochondrion] + indole-3-acetate [mitochondrion] + NADPH [mitochondrion]
   Genes: YALI0D07942g
   Evidence: PMID 9675847
   Note: Reaction included due to orthology with S. cerevisiae gene, added by getModelFromHomology

19. aldehyde dehydrogenase (indole-3-acetaldehyde, NADP), EC 1.2.1.5
   4.28236 prot_Q6C7J6 [cytoplasm] + H2O [mitochondrion] + indol-3-ylacetaldehyde [mitochondrion] + NADP(+) [mitochondrion] => 2 H+ [mitochondrion] + indole-3-acetate [mitochondrion] + NADPH [mitochondrion]
   Genes: YALI0E00264g
   Evidence: PMID 9675847
   Note: Reaction included due to orthology with S. cerevisiae gene, added by getModelFromHomology

20. aldehyde dehydrogenase (indole-3-acetaldehyde, NADP), EC 1.2.1.5
   1.52999 prot_Q6C2W9 [cytoplasm] + H2O [mitochondrion] + indol-3-ylacetaldehyde [mitochondrion] + NADP(+) [mitochondrion] => 2 H+ [mitochondrion] + indole-3-acetate [mitochondrion] + NADPH [mitochondrion]
   Genes: YALI0F04444g
   Evidence: PMID 9675847
   Note: Reaction included due to orthology with S. cerevisiae gene, added by getModelFromHomology

21. Aminobutyraldehyde dehydrogenase, EC 1.2.1.5
   0.471204 prot_Q6CD79 [cytoplasm] + 4-aminobutanal [mitochondrion] + H2O [mitochondrion] + NAD [mitochondrion] => gamma-aminobutyrate [mitochondrion] + 2 H+ [mitochondrion] + NADH [mitochondrion]
   Genes: YALI0C03025g

22. Aminobutyraldehyde dehydrogenase, EC 1.2.1.5
   1.49805 prot_Q6C9V7 [cytoplasm] + 4-aminobutanal [mitochondrion] + H2O [mitochondrion] + NAD [mitochondrion] => gamma-aminobutyrate [mitochondrion] + 2 H+ [mitochondrion] + NADH [mitochondrion]
   Genes: YALI0D07942g

23. Aminobutyraldehyde dehydrogenase, EC 1.2.1.5
   4.99168 prot_Q6C7J6 [cytoplasm] + 4-aminobutanal [mitochondrion] + H2O [mitochondrion] + NAD [mitochondrion] => gamma-aminobutyrate [mitochondrion] + 2 H+ [mitochondrion] + NADH [mitochondrion]
   Genes: YALI0E00264g

24. Aminobutyraldehyde dehydrogenase, EC 1.2.1.5
   1.03007 prot_Q6C2W9 [cytoplasm] + 4-aminobutanal [mitochondrion] + H2O [mitochondrion] + NAD [mitochondrion] => gamma-aminobutyrate [mitochondrion] + 2 H+ [mitochondrion] + NADH [mitochondrion]
   Genes: YALI0F04444g

25. catalase, EC 1.11.1.6
   1.97438e-05 prot_Q6C3J7 + 2 hydrogen peroxide => 2 H2O + oxygen  (cytoplasm)
   Genes: YALI0E34265g
   Evidence: PMID 3536508

26. catalase, EC 1.11.1.6
   1.95729e-05 prot_Q6C3H7 + 2 hydrogen peroxide => 2 H2O + oxygen  (cytoplasm)
   Genes: YALI0E34749g
   Evidence: PMID 3536508

27. catalase, EC 1.11.1.6
   1.82422e-05 prot_Q6BZT7 + 2 hydrogen peroxide => 2 H2O + oxygen  (cytoplasm)
   Genes: YALI0F30987g
   Evidence: PMID 3536508

28. catalase, EC 1.11.1.6
   1.97438e-05 prot_Q6C3J7 [cytoplasm] + 2 hydrogen peroxide [peroxisome] => 2 H2O [peroxisome] + oxygen [peroxisome]
   Genes: YALI0E34265g
   Evidence: PMID 9931255

29. catalase, EC 1.11.1.6
   1.95729e-05 prot_Q6C3H7 [cytoplasm] + 2 hydrogen peroxide [peroxisome] => 2 H2O [peroxisome] + oxygen [peroxisome]
   Genes: YALI0E34749g
   Evidence: PMID 9931255

30. catalase, EC 1.11.1.6
   1.82422e-05 prot_Q6BZT7 [cytoplasm] + 2 hydrogen peroxide [peroxisome] => 2 H2O [peroxisome] + oxygen [peroxisome]
   Genes: YALI0F30987g
   Evidence: PMID 9931255

31. L-tryptophan:oxygen 2,3-oxidoreductase (decyclizing), EC 1.13.11.52
   1.35766 prot_Q6C0A4 + L-tryptophan + oxygen => N-formyl-L-kynurenine  (cytoplasm)
   Genes: YALI0F26455g
   Evidence: PMID 12062417
   Note: Reaction included due to orthology and bidirectional BLAST with S. cerevisiae gene, added by getModelFromHomology

32. N-formyl-L-kynurenine amidohydrolase, EC 3.5.1.9
   0.344718 prot_Q6CCT4 + H2O + N-formyl-L-kynurenine => formate + H+ + L-kynurenine  (cytoplasm)
   Genes: YALI0C06732g
   Evidence: PMID 18205391
   Note: Reaction included due to orthology with S. cerevisiae gene, added by getModelFromHomology

33. kynureninase, EC 3.7.1.3
   0.840469 prot_Q6CDM0 + H2O + L-kynurenine => anthranilate + H+ + L-alanine  (cytoplasm)
   Genes: YALI0B22902g
   Evidence: PMID 12062417
   Note: Reaction included due to orthology and bidirectional BLAST with S. cerevisiae gene, added by getModelFromHomology

34. kynurenine aminotransferase (reversible), EC 2.6.1.7
   0.00883712 prot_Q6C490 + L-alanine + kynurenic acid => L-kynurenine + pyruvate  (cytoplasm)
   Genes: YALI0E28787g
   Evidence: PMID 18205391
   Note: Reaction included due to orthology and bidirectional BLAST with S. cerevisiae gene, added by getModelFromHomology

35. kynurenine 3-monooxygenase, EC 1.14.13.9
   1.34695 prot_Q6C9M8 + H+ + L-kynurenine + NADPH + oxygen => 3-hydroxy-L-kynurenine + H2O + NADP(+)  (cytoplasm)
   Genes: YALI0D09867g
   Evidence: PMID 12062417
   Note: Reaction included due to orthology and bidirectional BLAST with S. cerevisiae gene, added by getModelFromHomology

36. 3-hydroxy-L-kynurenine hydrolase, EC 3.7.1.3
   3.84214 prot_Q6CDM0 + 3-hydroxy-L-kynurenine + H2O => 3-hydroxyanthranilate + L-alanine  (cytoplasm)
   Genes: YALI0B22902g
   Note: Reaction included due to orthology and bidirectional BLAST with S. cerevisiae gene, added by getModelFromHomology

37. 3-hydroxyanthranilate 3,4-dioxygenase, EC 1.13.11.6
   0.217222 prot_Q6CFX1 + 3-hydroxyanthranilate + oxygen => 2-amino-3-carboxymuconate-6-semialdehyde + H+  (cytoplasm)
   Genes: YALI0B02852g
   Evidence: PMID 9539135
   Note: Reaction included due to orthology with S. cerevisiae gene, added by getModelFromHomology

38. aldehyde dehydrogenase (acetaldehyde, NADP), EC 1.2.1.4
   0.0616875 prot_Q6CD79 + acetaldehyde + H2O + NADP(+) => acetate + 2 H+ + NADPH  (cytoplasm)
   Genes: YALI0C03025g
   Evidence: PMID 15256563
   Note: Reaction included due to orthology with S. cerevisiae gene, added by getModelFromHomology

39. aldehyde dehydrogenase (acetaldehyde, NADP), EC 1.2.1.4
   0.0615799 prot_Q6C9V7 + acetaldehyde + H2O + NADP(+) => acetate + 2 H+ + NADPH  (cytoplasm)
   Genes: YALI0D07942g
   Evidence: PMID 15256563
   Note: Reaction included due to orthology with S. cerevisiae gene, added by getModelFromHomology

40. aldehyde dehydrogenase (acetaldehyde, NADP), EC 1.2.1.4
   0.0654201 prot_Q6C7J6 + acetaldehyde + H2O + NADP(+) => acetate + 2 H+ + NADPH  (cytoplasm)
   Genes: YALI0E00264g
   Evidence: PMID 15256563
   Note: Reaction included due to orthology with S. cerevisiae gene, added by getModelFromHomology

41. aldehyde dehydrogenase (acetaldehyde, NADP), EC 1.2.1.4
   0.0649028 prot_Q6C2W9 + acetaldehyde + H2O + NADP(+) => acetate + 2 H+ + NADPH  (cytoplasm)
   Genes: YALI0F04444g
   Evidence: PMID 15256563
   Note: Reaction included due to orthology with S. cerevisiae gene, added by getModelFromHomology

42. aldehyde dehydrogenase (indole-3-acetaldehyde, NADP), EC 1.2.1.4
   0.751805 prot_Q6CD79 + H2O + indol-3-ylacetaldehyde + NADP(+) => 2 H+ + indole-3-acetate + NADPH  (cytoplasm)
   Genes: YALI0C03025g
   Note: Reaction included due to orthology with S. cerevisiae gene, added by getModelFromHomology

43. aldehyde dehydrogenase (indole-3-acetaldehyde, NADP), EC 1.2.1.4
   2.02604 prot_Q6C9V7 + H2O + indol-3-ylacetaldehyde + NADP(+) => 2 H+ + indole-3-acetate + NADPH  (cytoplasm)
   Genes: YALI0D07942g
   Note: Reaction included due to orthology with S. cerevisiae gene, added by getModelFromHomology

44. aldehyde dehydrogenase (indole-3-acetaldehyde, NADP), EC 1.2.1.4
   4.28236 prot_Q6C7J6 + H2O + indol-3-ylacetaldehyde + NADP(+) => 2 H+ + indole-3-acetate + NADPH  (cytoplasm)
   Genes: YALI0E00264g
   Note: Reaction included due to orthology with S. cerevisiae gene, added by getModelFromHomology

45. aldehyde dehydrogenase (indole-3-acetaldehyde, NADP), EC 1.2.1.4
   1.52999 prot_Q6C2W9 + H2O + indol-3-ylacetaldehyde + NADP(+) => 2 H+ + indole-3-acetate + NADPH  (cytoplasm)
   Genes: YALI0F04444g
   Note: Reaction included due to orthology with S. cerevisiae gene, added by getModelFromHomology

46. kynurenine aminotransferase, EC 2.6.1.7
   0.0677073 prot_Q6C490 + L-kynurenine + pyruvate => L-alanine + kynurenic acid  (cytoplasm)
   Genes: YALI0E28787g
   Evidence: PMID 18205391
   Note: Reaction included due to orthology and bidirectional BLAST with S. cerevisiae gene, added by getModelFromHomology

47. N-formyl-L-kynurenine amidohydrolase, EC 3.5.1.9
   0.0474103 prot_Q6C748 + H2O + N-formyl-L-kynurenine => formate + H+ + L-kynurenine  (cytoplasm)
   Genes: YALI0E03806g
   Evidence: PMID 18205391
   Note: Reaction included due to orthology with S. cerevisiae gene, added by getModelFromHomology

48. 2-aminoadipate transaminase, EC 2.6.1.39, 2.6.1.57, 2.6.1.7
   1.52036 prot_Q6C6L9 + 2-oxoadipic acid + L-glutamate => 2-oxoglutarate + L-2-aminoadipate  (cytoplasm)
   Genes: YALI0E08360g
   Evidence: PMID 10714900, 19342587
   Note: Reaction included due to orthology and bidirectional BLAST with S. cerevisiae gene, added by getModelFromHomology

49. 2-aminoadipate transaminase (reversible), EC 2.6.1.39, 2.6.1.57, 2.6.1.7
   1.73809 prot_Q6C6L9 + 2-oxoglutarate + L-2-aminoadipate => 2-oxoadipic acid + L-glutamate  (cytoplasm)
   Genes: YALI0E08360g
   Evidence: PMID 10714900, 19342587
   Note: Reaction included due to orthology and bidirectional BLAST with S. cerevisiae gene, added by getModelFromHomology

50. 2-aminoadipate transaminase, EC 2.6.1.39, 2.6.1.57, 2.6.1.7
   0.0739788 prot_Q6C551 + 2-oxoadipic acid + L-glutamate => 2-oxoglutarate + L-2-aminoadipate  (cytoplasm)
   Genes: YALI0E20977g
   Evidence: PMID 10714900, 19342587
   Note: Reaction included due to orthology and bidirectional BLAST with S. cerevisiae gene, added by getModelFromHomology

51. 2-aminoadipate transaminase (reversible), EC 2.6.1.39, 2.6.1.57, 2.6.1.7
   0.027448 prot_Q6C551 + 2-oxoglutarate + L-2-aminoadipate => 2-oxoadipic acid + L-glutamate  (cytoplasm)
   Genes: YALI0E20977g
   Evidence: PMID 10714900, 19342587
   Note: Reaction included due to orthology and bidirectional BLAST with S. cerevisiae gene, added by getModelFromHomology

52. 2-aminoadipate transaminase, EC 2.6.1.39, 2.6.1.57, 2.6.1.7
   8.64733 prot_Q6C490 + 2-oxoadipic acid + L-glutamate => 2-oxoglutarate + L-2-aminoadipate  (cytoplasm)
   Genes: YALI0E28787g
   Evidence: PMID 10714900, 19342587
   Note: Reaction included due to orthology and bidirectional BLAST with S. cerevisiae gene, added by getModelFromHomology

53. 2-aminoadipate transaminase (reversible), EC 2.6.1.39, 2.6.1.57, 2.6.1.7
   1.77434 prot_Q6C490 + 2-oxoglutarate + L-2-aminoadipate => 2-oxoadipic acid + L-glutamate  (cytoplasm)
   Genes: YALI0E28787g
   Evidence: PMID 10714900, 19342587
   Note: Reaction included due to orthology and bidirectional BLAST with S. cerevisiae gene, added by getModelFromHomology

54. phenylalanine transaminase (reversible), EC 2.6.1.39, 2.6.1.57
   0.0739788 prot_Q6C551 + keto-phenylpyruvate + L-glutamate => 2-oxoglutarate + L-phenylalanine  (cytoplasm)
   Genes: YALI0E20977g
   Evidence: PMID 9491082, 9491083
   Note: Reaction included due to orthology and bidirectional BLAST with S. cerevisiae gene, added by getModelFromHomology

55. phenylalanine transaminase, EC 2.6.1.39, 2.6.1.57
   0.0129463 prot_Q6C551 + 2-oxoglutarate + L-phenylalanine => keto-phenylpyruvate + L-glutamate  (cytoplasm)
   Genes: YALI0E20977g
   Evidence: PMID 9491082, 9491083
   Note: Reaction included due to orthology and bidirectional BLAST with S. cerevisiae gene, added by getModelFromHomology

56. tyrosine transaminase, EC 2.6.1.39, 2.6.1.57
   0.0739788 prot_Q6C551 + 3-(4-hydroxyphenyl)pyruvate + L-glutamate => 2-oxoglutarate + L-tyrosine  (cytoplasm)
   Genes: YALI0E20977g
   Evidence: PMID 9491082, 9491083
   Note: Reaction included due to orthology and bidirectional BLAST with S. cerevisiae gene, added by getModelFromHomology

57. tryptophan transaminase, EC 2.6.1.39, 2.6.1.57
   0.027448 prot_Q6C551 + 2-oxoglutarate + L-tryptophan => indole-3-pyruvate + L-glutamate  (cytoplasm)
   Genes: YALI0E20977g
   Evidence: PMID 9491082, 9491083
   Note: Reaction included due to orthology and bidirectional BLAST with S. cerevisiae gene, added by getModelFromHomology

58. tyrosine transaminase (reversible), EC 2.6.1.39, 2.6.1.57
   0.0269715 prot_Q6C551 + 2-oxoglutarate + L-tyrosine => 3-(4-hydroxyphenyl)pyruvate + L-glutamate  (cytoplasm)
   Genes: YALI0E20977g
   Evidence: PMID 9491082, 9491083
   Note: Reaction included due to orthology and bidirectional BLAST with S. cerevisiae gene, added by getModelFromHomology

59. glycine-cleavage complex (lipoamide), EC 1.2.4.2, 1.4.4.2, 1.8.1.4, 2.1.2.10, 2.3.1.61
   0.0135923 prot_Q6C340 [cytoplasm] + 0.00588184 prot_Q6C7J7 [cytoplasm] + 0.0164022 prot_Q6C8C6 [cytoplasm] + 0.0335583 prot_Q6CHE0 [cytoplasm] + dihydrolipoamide [mitochondrion] + NAD [mitochondrion] => H+ [mitochondrion] + lipoamide [mitochondrion] + NADH [mitochondrion]
   Genes: YALI0E00242g and YALI0F02849g and YALI0D20768g and YALI0A09856g
   Note: Reaction included due to orthology and bidirectional BLAST with S. cerevisiae gene, added by getModelFromHomology, manual curated grRules

60. oxoglutarate dehydrogenase (lipoamide), EC 1.2.4.2, 1.8.1.4, 2.3.1.61
   0.0486757 prot_Q6C3M8 [cytoplasm] + 0.0208967 prot_Q6C5L8 [cytoplasm] + 0.0227204 prot_Q6C8C6 [cytoplasm] + 2-oxoglutarate [mitochondrion] + H+ [mitochondrion] + lipoamide [mitochondrion] => carbon dioxide [mitochondrion] + S(8)-succinyldihydrolipoamide [mitochondrion]
   Genes: YALI0E16929g and YALI0D20768g and YALI0E33517g
   Evidence: PMID 10224250
   Note: Reaction included due to bidirectional BLAST with S. cerevisiae gene, added by getModelFromHomology

61. oxoglutarate dehydrogenase (dihydrolipoamide S-succinyltransferase), EC 1.2.4.2, 1.8.1.4, 2.3.1.61
   3.94079 prot_Q6C3M8 [cytoplasm] + 1.6918 prot_Q6C5L8 [cytoplasm] + 1.83945 prot_Q6C8C6 [cytoplasm] + coenzyme A [mitochondrion] + S(8)-succinyldihydrolipoamide [mitochondrion] => dihydrolipoamide [mitochondrion] + succinyl-CoA [mitochondrion]
   Genes: YALI0E16929g and YALI0D20768g and YALI0E33517g
   Evidence: PMID 2178788
   Note: Reaction included due to bidirectional BLAST with S. cerevisiae gene, added by getModelFromHomology

Subsystem: Tryptophan metabolism